One subsystem of AGORA2 Salmonella enterica subsp enterica serovar Enteritidis str 596866 22, a genome-scale metabolic model of Salmonella enterica subsp enterica serovar Enteritidis str 596866 22, version 2.01: 15 reactions and 9 genes.

- Glyceraldehyde 3-phosphate + H+ + Pyruvate => CO2 + 1-deoxy-D-xylulose 5-phosphate in the cytosol. 1-deoxy-D-xylulose 5-phosphate synthase (EC 4.1.3.37), encoded by 910414.3.374.peg.
- 1-deoxy-D-xylulose 5-phosphate + H+ + NADPH <=> 2-C-methyl-D-erythritol 4-phosphate + NADP+ in the cytosol. 1-deoxy-D-xylulose reductoisomerase, reversible (EC 1.1.1.267), encoded by SEEE6622_RS36580.
- 2-C-methyl-D-erythritol 4-phosphate + CTP + H+ => 4-(cytidine 5-diphospho)-2-C-methyl-D-erythritol + Diphosphate in the cytosol. 2-C-methyl-D-erythritol 4-phosphate cytidylyltransferase (EC 2.7.7.60), encoded by SEEE6622_RS30760.
- 4-(cytidine 5-diphospho)-2-C-methyl-D-erythritol + ATP => 2-phospho-4-(cytidine 5-diphospho)-2-C-methyl-D-erythritol + ADP + H+ in the cytosol. 4-(cytidine 5-diphospho)-2-C-methyl-D-erythritol kinase (EC 2.7.1.148), encoded by SEEE6622_RS44215.
- 2-phospho-4-(cytidine 5-diphospho)-2-C-methyl-D-erythritol => 2-C-methyl-D-erythritol 2,4-cyclodiphosphate + CMP in the cytosol. 2-C-methyl-D-erythritol 2,4-cyclodiphosphate synthase (EC 4.6.1.12), encoded by SEEE6622_RS30765.
- 2-C-methyl-D-erythritol 2,4-cyclodiphosphate + NADH => 1-hydroxy-2-methyl-2-(E)-butenyl 4-diphosphate + H2O + NAD+ in the cytosol. 2C-methyl-D-erythritol 2,4 cyclodiphosphate dehydratase (EC 1.17.7.1), encoded by SEEE6622_RS24415.
- 1-hydroxy-2-methyl-2-(E)-butenyl 4-diphosphate + H+ + NADH => Dimethylallyl diphosphate + H2O + NAD+ in the cytosol. 1-hydroxy-2-methyl-2-(E)-butenyl 4-diphosphate reductase (dmpp) (EC 1.17.1.2), encoded by SEEE6622_RS26795.
- 1-hydroxy-2-methyl-2-(E)-butenyl 4-diphosphate + H+ + NADPH <=> Dimethylallyl diphosphate + H2O + NADP+ in the cytosol. 4-hydroxy-3-methylbut-2-enyl diphosphate reductase (NADP), reversible (EC 1.17.1.2), encoded by SEEE6622_RS26795.
- 1-hydroxy-2-methyl-2-(E)-butenyl 4-diphosphate + H+ + NADH => H2O + Isopentenyl diphosphate + NAD+ in the cytosol. 1-hydroxy-2-methyl-2-(E)-butenyl 4-diphosphate reductase (ipdp) (EC 1.17.1.2), encoded by SEEE6622_RS26795.
- 2-trans,6-trans,10-trans-geranylgeranyl diphosphate(3-) + Isopentenyl diphosphate => all-trans-Pentaprenyl diphosphate + Diphosphate in the cytosol. geranylgeranyltranstransferase (EC 2.5.1.81), encoded by SEEE6622_RS28885.
- Isopentenyl diphosphate + all-trans-Pentaprenyl diphosphate => all-trans-Hexaprenyl diphosphate + Diphosphate in the cytosol. trans-pentaprenyltranstransferase (EC 2.5.1.90), encoded by SEEE6622_RS28885.
- all-trans-Hexaprenyl diphosphate + Isopentenyl diphosphate => all-trans-Heptaprenyl diphosphate + Diphosphate in the cytosol. trans-hexaprenyltranstransferase (EC 2.5.1.30), encoded by SEEE6622_RS28885.
- all-trans-Heptaprenyl diphosphate + Isopentenyl diphosphate => all-trans-Octaprenyl diphosphate + Diphosphate in the cytosol. all-trans-Heptaprenyltransferase (EC 2.5.1.90), encoded by SEEE6622_RS28885.
- 1-hydroxy-2-methyl-2-(E)-butenyl 4-diphosphate + H+ + NADPH => H2O + Isopentenyl diphosphate + NADP+ in the cytosol. isopentenyl-diphosphateNAD(P)+ oxidoreductase (EC 1.17.1.2), encoded by SEEE6622_RS26795.
- 4-hydroxybenzoate + all-trans-Nonaprenyl diphosphate; solanesyl diphosphate <=> Nonaprenyl-4-hydroxybenzoate + Diphosphate in the cytosol. solanesyl-diphosphate:4-hydroxybenzoate nonaprenyltransferase, encoded by SEEE6622_RS34065.

Subsystem: Terpenoid backbone biosynthesis